# Metabolic pathways - Chryseobacterium sp. Y16C (part 2 of 3)
KEGG pathway chrt01100
Organism: Chryseobacterium sp. Y16C (Prokaryotes > Bacteria > Bacteroidota > Chryseobacterium)
Genes are placed on KEGG's reference pathway by orthology. The organism may not use every step.
Only part of this genome's gene assignments is listed here.

Lysine biosynthesis, DAP aminotransferase pathway, aspartate => lysine (module M00527, partly present)
Step 4: (2S,4S)-4-Hydroxy-2,3,4,5-tetrahydrodipicolinate <=> 2,3,4,5-Tetrahydrodipicolinate. 2,3,4,5-Tetrahydrodipicolinate + NAD+ + H2O <=> (2S,4S)-4-Hydroxy-2,3,4,5-tetrahydrodipicolinate + NADH + H+ (R04198, EC 1.17.1.8). Catalysed by 4-hydroxy-tetrahydrodipicolinate reductase: dapB (MKS83_19015). Alternatively: 2,3,4,5-Tetrahydrodipicolinate + NADP+ + H2O <=> (2S,4S)-4-Hydroxy-2,3,4,5-tetrahydrodipicolinate + NADPH + H+ (R04199, EC 1.17.1.8). Catalysed by 4-hydroxy-tetrahydrodipicolinate reductase: dapB.
Step 5: 2,3,4,5-Tetrahydrodipicolinate <=> LL-2,6-Diaminoheptanedioate. Reaction R07613.
Step 6: LL-2,6-Diaminoheptanedioate <=> meso-2,6-Diaminoheptanedioate (R02735, EC 5.1.1.7). Catalysed by diaminopimelate epimerase: dapF (MKS83_00250).
Step 7: meso-2,6-Diaminoheptanedioate <=> L-Lysine. meso-2,6-Diaminoheptanedioate <=> L-Lysine + CO2 (R00451, EC 4.1.1.20). Catalysed by diaminopimelate decarboxylase: lysA (MKS83_15910).

Guanine ribonucleotide biosynthesis, IMP => GDP,GTP (module M00050, partly present)
Step 1: IMP <=> Xanthosine 5'-phosphate. IMP + NAD+ + H2O <=> Xanthosine 5'-phosphate + NADH + H+ (R01130, EC 1.1.1.205). Catalysed by IMP dehydrogenase: guaB (MKS83_11335).
Step 2: Xanthosine 5'-phosphate <=> GMP. ATP + Xanthosine 5'-phosphate + Ammonia <=> AMP + Diphosphate + GMP (R01230, EC 6.3.5.2). Catalysed by GMP synthase (glutamine-hydrolysing): guaA (MKS83_00150). Alternatively: ATP + Xanthosine 5'-phosphate + L-Glutamine + H2O <=> AMP + Diphosphate + GMP + L-Glutamate (R01231, EC 6.3.5.2). Catalysed by GMP synthase (glutamine-hydrolysing): guaA.
Step 3: GMP <=> GDP. ATP + GMP <=> ADP + GDP (R00332, EC 2.7.4.8). Catalysed by guanylate kinase: gmk (MKS83_09715).
Step 4: GDP <=> GTP. Reaction R00330.

NAD biosynthesis, aspartate => quinolinate => NAD (module M00115, partly present)
Step 1: L-Aspartate <=> Iminoaspartate. L-Aspartate + Oxygen <=> Iminoaspartate + Hydrogen peroxide (R00481, EC 1.4.3.16). Catalysed by L-aspartate oxidase: nadB (MKS83_12905).
Step 2: Iminoaspartate <=> Quinolinate. Quinolinate + 2 H2O + Orthophosphate <=> Iminoaspartate + Glycerone phosphate (R04292, EC 2.5.1.72). Catalysed by quinolinate synthase: nadA (MKS83_09720).
Step 3: Quinolinate <=> Nicotinate D-ribonucleotide. Nicotinate D-ribonucleotide + Diphosphate + CO2 <=> Quinolinate + 5-Phospho-alpha-D-ribose 1-diphosphate (R03348, EC 2.4.2.19). Catalysed by nicotinate-nucleotide pyrophosphorylase (carboxylating): nadC (MKS83_12915).
Step 4: Nicotinate D-ribonucleotide <=> Deamino-NAD+. Reaction R03005.
Step 5: Deamino-NAD+ <=> NAD+. ATP + Deamino-NAD+ + Ammonia <=> AMP + Diphosphate + NAD+ (R00189, EC 6.3.1.5). Catalysed by NAD+ synthase: nadE (MKS83_08325).

Threonine biosynthesis, aspartate => homoserine => threonine (module M00018, partly present)
Step 1: L-Aspartate <=> 4-Phospho-L-aspartate. Reaction R00480 (thrA), as in step 1 of module M00527.
Step 2: 4-Phospho-L-aspartate <=> L-Aspartate 4-semialdehyde. Reaction R02291.
Step 3: L-Aspartate 4-semialdehyde <=> L-Homoserine. L-Homoserine + NAD+ <=> L-Aspartate 4-semialdehyde + NADH + H+ (R01773, EC 1.1.1.3). Catalysed by bifunctional aspartokinase / homoserine dehydrogenase 1: thrA. Alternatively: L-Homoserine + NADP+ <=> L-Aspartate 4-semialdehyde + NADPH + H+ (R01775, EC 1.1.1.3). Catalysed by bifunctional aspartokinase / homoserine dehydrogenase 1: thrA.
Step 4: L-Homoserine <=> O-Phospho-L-homoserine. Reaction R01771.
Step 5: O-Phospho-L-homoserine <=> L-Threonine. O-Phospho-L-homoserine + H2O <=> L-Threonine + Orthophosphate (R01466, EC 4.2.3.1). Catalysed by threonine synthase: thrC (MKS83_09735).

UDP-MurNAc biosynthesis, Fru-6P => UDP-MurNAc (module M00995, partly present)
Step 1: D-Fructose 6-phosphate <=> D-Glucosamine 6-phosphate. L-Glutamine + D-Fructose 6-phosphate <=> L-Glutamate + D-Glucosamine 6-phosphate (R00768, EC 2.6.1.16). Catalysed by glutamine---fructose-6-phosphate transaminase (isomerizing): glmS (MKS83_18040).
Step 2: D-Glucosamine 6-phosphate <=> alpha-D-Glucosamine 1-phosphate. Reaction R02060.
Step 3: alpha-D-Glucosamine 1-phosphate <=> N-Acetyl-alpha-D-glucosamine 1-phosphate. Reaction R05332.
Step 4: N-Acetyl-alpha-D-glucosamine 1-phosphate <=> UDP-N-acetyl-alpha-D-glucosamine. Reaction R00416.
Step 5: UDP-N-acetyl-alpha-D-glucosamine <=> UDP-N-acetyl-3-(1-carboxyvinyl)-D-glucosamine. Phosphoenolpyruvate + UDP-N-acetyl-alpha-D-glucosamine <=> UDP-N-acetyl-3-(1-carboxyvinyl)-D-glucosamine + Orthophosphate (R00660, EC 2.5.1.7). Catalysed by UDP-N-acetylglucosamine 1-carboxyvinyltransferase: murA (MKS83_09485).
Step 6: UDP-N-acetyl-3-(1-carboxyvinyl)-D-glucosamine <=> UDP-N-acetylmuramate. UDP-N-acetylmuramate + NAD+ <=> UDP-N-acetyl-3-(1-carboxyvinyl)-D-glucosamine + NADH + H+ (R03191, EC 1.3.1.98). Catalysed by UDP-N-acetylmuramate dehydrogenase: murB (MKS83_09530). Alternatively: UDP-N-acetylmuramate + NADP+ <=> UDP-N-acetyl-3-(1-carboxyvinyl)-D-glucosamine + NADPH + H+ (R03192, EC 1.3.1.98). Catalysed by UDP-N-acetylmuramate dehydrogenase: murB.

Phenylalanine biosynthesis, chorismate => phenylpyruvate => phenylalanine (module M00024, partly present)
Step 1: Chorismate <=> Prephenate (R01715, EC 5.4.99.5). Catalysed by chorismate mutase: MKS83_01750.
Step 2: Prephenate <=> Phenylpyruvate. Prephenate <=> Phenylpyruvate + H2O + CO2 (R01373, EC 4.2.1.51). Catalysed by prephenate dehydratase: pheA (MKS83_00155).
Step 3: Phenylpyruvate <=> L-Phenylalanine. L-Phenylalanine + 2-Oxoglutarate <=> Phenylpyruvate + L-Glutamate (R00694, EC 2.6.1.9). Catalysed by histidinol-phosphate aminotransferase: hisC.

Methionine degradation (module M00035, partly present)
Step 1: L-Methionine <=> S-Adenosyl-L-methionine. Orthophosphate + Diphosphate + S-Adenosyl-L-methionine <=> ATP + L-Methionine + H2O (R00177, EC 2.5.1.6). Catalysed by S-adenosylmethionine synthetase: metK (MKS83_16505).
Step 2: S-Adenosyl-L-methionine <=> S-Adenosyl-L-homocysteine. Reaction R04858.
Step 3: S-Adenosyl-L-homocysteine <=> L-Homocysteine. S-Adenosyl-L-homocysteine + H2O <=> Adenosine + L-Homocysteine (R00192, EC 3.13.2.1). Catalysed by adenosylhomocysteinase: ahcY (MKS83_07570).
Step 4: L-Serine + L-Homocysteine <=> L-Cystathionine. L-Serine + L-Homocysteine <=> L-Cystathionine + H2O (R01290, EC 4.2.1.22). Catalysed by cystathionine beta-synthase: MKS83_08035.

Isoleucine biosynthesis, pyruvate => 2-oxobutanoate (module M00535, partly present)
Step 1: Pyruvate <=> (R)-2-Methylmalate. Reaction R07399.
Step 2: (R)-2-Methylmalate <=> 2-Methylmaleate. (R)-2-Methylmalate <=> 2-Methylmaleate + H2O (R03896, EC 4.2.1.35). Catalysed by 3-isopropylmalate/(R)-2-methylmalate dehydratase large subunit: leuC; 3-isopropylmalate/(R)-2-methylmalate dehydratase small subunit: leuD.
Step 3: 2-Methylmaleate <=> D-erythro-3-Methylmalate. 2-Methylmaleate + H2O <=> D-erythro-3-Methylmalate (R03898, EC 4.2.1.35). Catalysed by 3-isopropylmalate/(R)-2-methylmalate dehydratase large subunit: leuC; 3-isopropylmalate/(R)-2-methylmalate dehydratase small subunit: leuD.
Step 4: D-erythro-3-Methylmalate <=> 2-Oxobutanoate. 2-Oxobutanoate + CO2 + NADH + H+ <=> D-erythro-3-Methylmalate + NAD+ (R00994, EC 1.1.1.85). Catalysed by 3-isopropylmalate dehydrogenase: leuB.

Pantothenate biosynthesis, 2-oxoisovalerate/spermine => pantothenate (module M00913, partly present)
Step 1: 3-Methyl-2-oxobutanoic acid <=> 2-Dehydropantoate. 5,10-Methylenetetrahydrofolate + 3-Methyl-2-oxobutanoic acid + H2O <=> Tetrahydrofolate + 2-Dehydropantoate (R01226, EC 2.1.2.11). Catalysed by 3-methyl-2-oxobutanoate hydroxymethyltransferase: panB (MKS83_16335).
Step 2: 2-Dehydropantoate <=> (R)-Pantoate. Reaction R02472.
Step 3: New starting compound: Spermine <=> 3-Aminopropanal. Reaction R09076.
Step 4: 3-Aminopropanal <=> beta-Alanine. 3-Aminopropanal + NAD+ + H2O <=> beta-Alanine + NADH + H+ (R00904, EC 1.2.1.3). Catalysed by aldehyde dehydrogenase (NAD+): MKS83_06635.
Step 5: (R)-Pantoate + beta-Alanine <=> Pantothenate. ATP + (R)-Pantoate + beta-Alanine <=> AMP + Diphosphate + Pantothenate (R02473, EC 6.3.2.1). Catalysed by pantoate--beta-alanine ligase: panC (MKS83_18025).

Serine biosynthesis, glycerate-3P => serine (module M00020, partly present)
Step 1: 3-Phospho-D-glycerate <=> 3-Phosphonooxypyruvate. 3-Phospho-D-glycerate + NAD+ <=> 3-Phosphonooxypyruvate + NADH + H+ (R01513, EC 1.1.1.95). Catalysed by D-3-phosphoglycerate dehydrogenase / 2-oxoglutarate reductase: MKS83_02100, MKS83_16455.
Step 2: 3-Phosphonooxypyruvate <=> O-Phospho-L-serine. O-Phospho-L-serine + 2-Oxoglutarate <=> 3-Phosphonooxypyruvate + L-Glutamate (R04173, EC 2.6.1.52). Catalysed by phosphoserine aminotransferase: serC (MKS83_02105).
Step 3: O-Phospho-L-serine <=> L-Serine. Reaction R00582.

Arginine biosynthesis, ornithine => arginine (module M00844, partly present)
Step 1: Carbamoyl phosphate + L-Ornithine <=> L-Citrulline. Reaction R01398.
Step 2: L-Citrulline + L-Aspartate <=> N-(L-Arginino)succinate. ATP + L-Citrulline + L-Aspartate <=> AMP + Diphosphate + N-(L-Arginino)succinate (R01954, EC 6.3.4.5). Catalysed by argininosuccinate synthase: argG (MKS83_00400).
Step 3: N-(L-Arginino)succinate <=> L-Arginine + Fumarate. N-(L-Arginino)succinate <=> Fumarate + L-Arginine (R01086, EC 4.3.2.1). Catalysed by argininosuccinate lyase: argH (MKS83_00430).

Guanine ribonucleotide degradation, GMP => Urate (module M00959, partly present)
Step 1: GMP <=> Guanosine. GMP + H2O <=> Guanosine + Orthophosphate (R01227, EC 3.1.3.5). Catalysed by 5'/3'-nucleotidase: surE (MKS83_14675).
Step 2: Guanosine <=> Guanine. Guanosine + Orthophosphate <=> Guanine + alpha-D-Ribose 1-phosphate (R02147, EC 2.4.2.1). Catalysed by purine-nucleoside phosphorylase: deoD (MKS83_17620).
Step 3: Guanine <=> Xanthine. Reaction R01676.
Step 4: Xanthine <=> Urate. Reaction R02103 or R02107.

GDP-Man biosynthesis, Man => GDP-Man (module M01015, partly present)
Step 1: D-Mannose <=> D-Mannose 6-phosphate. Reaction R01326.
Step 2: D-Mannose 6-phosphate <=> D-Mannose 1-phosphate (R01818, EC 5.4.2.8). Catalysed by phosphomannomutase: glmM (MKS83_14950).
Step 3: D-Mannose 1-phosphate <=> GDP-mannose. GTP + D-Mannose 1-phosphate <=> Diphosphate + GDP-mannose (R00885, EC 2.7.7.13). Catalysed by mannose-1-phosphate guanylyltransferase: MKS83_13995.

Further reactions
3-Oxohexanoyl-CoA <=> Butanoyl-CoA + Acetyl-CoA. Acetyl-CoA + Butanoyl-CoA <=> CoA + 3-Oxohexanoyl-CoA (R01177, EC 2.3.1.9). Catalysed by acetyl-CoA C-acetyltransferase: MKS83_03575.
Acetoacetyl-CoA <=> Acetyl-CoA. 2 Acetyl-CoA <=> CoA + Acetoacetyl-CoA (R00238, EC 2.3.1.9). Catalysed by acetyl-CoA C-acetyltransferase: MKS83_03575.
Acetyl-CoA <=> Malonyl-CoA. ATP + Acetyl-CoA + HCO3- <=> ADP + Orthophosphate + Malonyl-CoA (R00742, EC 6.4.1.2). Catalysed by acetyl-CoA carboxylase, biotin carboxylase subunit: accC (MKS83_11090); acetyl-CoA carboxylase carboxyl transferase subunit beta: accD (MKS83_13875); acetyl-CoA carboxylase biotin carboxyl carrier protein: accB (MKS83_11085).
Propenoyl-CoA <=> Propanoyl-CoA. Propanoyl-CoA + NADP+ <=> Propenoyl-CoA + NADPH + H+ (R00919, EC 1.3.1.-). Catalysed by acrylyl-CoA reductase (NADPH): MKS83_20140.
(S)-Methylmalonyl-CoA <=> (R)-Methylmalonyl-CoA. (R)-Methylmalonyl-CoA <=> (S)-Methylmalonyl-CoA (R02765, EC 5.1.99.1). Catalysed by methylmalonyl-CoA/ethylmalonyl-CoA epimerase: mce (MKS83_17320).
Malonyl-CoA + Acyl-carrier protein <=> Malonyl-[acyl-carrier protein]. Malonyl-CoA + Acyl-carrier protein <=> CoA + Malonyl-[acyl-carrier protein] (R01626, EC 2.3.1.39). Catalysed by [acyl-carrier-protein] S-malonyltransferase: fabD (MKS83_12625).
Phosphoenolpyruvate <=> Oxaloacetate. Orthophosphate + Oxaloacetate <=> H2O + Phosphoenolpyruvate + CO2 (R00345, EC 4.1.1.31). Catalysed by phosphoenolpyruvate carboxylase: MKS83_00205.
(2S)-Ethylmalonyl-CoA <=> (2R)-Ethylmalonyl-CoA (R09979, EC 5.1.99.1). Catalysed by methylmalonyl-CoA/ethylmalonyl-CoA epimerase: mce.
2-Oxoglutarate <=> L-Glutamate. L-Glutamate + NADP+ + H2O <=> 2-Oxoglutarate + Ammonia + NADPH + H+ (R00248, EC 1.4.1.4). Catalysed by glutamate dehydrogenase (NADP+): gdhA (MKS83_13625).
D-Erythrose 4-phosphate + Glycerone phosphate <=> Sedoheptulose 1,7-bisphosphate. Sedoheptulose 1,7-bisphosphate <=> Glycerone phosphate + D-Erythrose 4-phosphate (R01829, EC 4.1.2.13). Catalysed by fructose-bisphosphate aldolase, class II: fbaA.
GTP <=> Formamidopyrimidine nucleoside triphosphate. GTP + H2O <=> Formamidopyrimidine nucleoside triphosphate (R00428, EC 3.5.4.16). Catalysed by GTP cyclohydrolase IA: folE (MKS83_12015).
Formamidopyrimidine nucleoside triphosphate <=> 2,5-Diaminopyrimidine nucleoside triphosphate. Formamidopyrimidine nucleoside triphosphate + H2O <=> 2,5-Diaminopyrimidine nucleoside triphosphate + Formate (R05046, EC 3.5.4.16). Catalysed by GTP cyclohydrolase IA: folE.
2,5-Diaminopyrimidine nucleoside triphosphate <=> 2,5-Diamino-6-(5'-triphosphoryl-3',4'-trihydroxy-2'-oxopentyl)-amino-4-oxopyrimidine (R05048, EC 3.5.4.16). Catalysed by GTP cyclohydrolase IA: folE.
2,5-Diamino-6-(5'-triphosphoryl-3',4'-trihydroxy-2'-oxopentyl)-amino-4-oxopyrimidine <=> 7,8-Dihydroneopterin 3'-triphosphate. 7,8-Dihydroneopterin 3'-triphosphate + H2O <=> 2,5-Diamino-6-(5'-triphosphoryl-3',4'-trihydroxy-2'-oxopentyl)-amino-4-oxopyrimidine (R04639, EC 3.5.4.16). Catalysed by GTP cyclohydrolase IA: folE.
7,8-Dihydroneopterin <=> 6-(Hydroxymethyl)-7,8-dihydropterin. 7,8-Dihydroneopterin <=> Glycolaldehyde + 6-(Hydroxymethyl)-7,8-dihydropterin (R03504, EC 4.1.2.25). Catalysed by 7,8-dihydroneopterin aldolase/epimerase/oxygenase: folB (MKS83_09740).
6-(Hydroxymethyl)-7,8-dihydropterin <=> 6-Hydroxymethyl-7,8-dihydropterin diphosphate. ATP + 6-(Hydroxymethyl)-7,8-dihydropterin <=> AMP + 6-Hydroxymethyl-7,8-dihydropterin diphosphate (R03503, EC 2.7.6.3). Catalysed by 2-amino-4-hydroxy-6-hydroxymethyldihydropteridine diphosphokinase: folK (MKS83_09585).
6-(Hydroxymethyl)-7,8-dihydropterin <=> Dihydropteroate. 6-(Hydroxymethyl)-7,8-dihydropterin + 4-Aminobenzoate <=> Dihydropteroate + H2O (R03066, EC 2.5.1.15). Catalysed by dihydropteroate synthase: folP (MKS83_21205).
6-Hydroxymethyl-7,8-dihydropterin diphosphate <=> Dihydropteroate. 6-Hydroxymethyl-7,8-dihydropterin diphosphate + 4-Aminobenzoate <=> Diphosphate + Dihydropteroate (R03067, EC 2.5.1.15). Catalysed by dihydropteroate synthase: folP.
Isopentenyl diphosphate <=> Dimethylallyl diphosphate (R01123, EC 5.3.3.2). Catalysed by isopentenyl-diphosphate Delta-isomerase: idi (MKS83_22165).
L-2-Aminoadipate 6-semialdehyde <=> L-2-Aminoadipate (R13037). Catalysed by L-aminoadipate-semialdehyde dehydrogenase: MKS83_02690.
UDP-N-acetyl-alpha-D-glucosamine <=> UDP-3-O-(3-hydroxytetradecanoyl)-N-acetylglucosamine. (3R)-3-Hydroxytetradecanoyl-[acyl-carrier protein] + UDP-N-acetyl-alpha-D-glucosamine <=> Acyl-carrier protein + UDP-3-O-(3-hydroxytetradecanoyl)-N-acetylglucosamine (R04567, EC 2.3.1.129). Catalysed by UDP-N-acetylglucosamine acyltransferase: lpxA (MKS83_08695).
UDP-2,3-bis(3-hydroxytetradecanoyl)glucosamine + Lipid X <=> Lipid A disaccharide. UDP-2,3-bis(3-hydroxytetradecanoyl)glucosamine + Lipid X <=> UDP + Lipid A disaccharide (R04606, EC 2.4.1.182). Catalysed by lipid-A-disaccharide synthase: lpxB (MKS83_10805).
Lipid A disaccharide <=> 2,3,2'3'-Tetrakis(3-hydroxytetradecanoyl)-D-glucosaminyl-1,6-beta-D-glucosamine 1,4'-bisphosphate. ATP + Lipid A disaccharide <=> ADP + 2,3,2'3'-Tetrakis(3-hydroxytetradecanoyl)-D-glucosaminyl-1,6-beta-D-glucosamine 1,4'-bisphosphate (R04657, EC 2.7.1.130). Catalysed by tetraacyldisaccharide 4'-kinase: lpxK (MKS83_10280).
KDO2-lipid IVA <=> Lauroyl-KDO2-lipid IV(A). Dodecanoyl-[acyl-carrier protein] + KDO2-lipid IVA <=> Lauroyl-KDO2-lipid IV(A) + Acyl-carrier protein (R05146, EC 2.3.1.241). Catalysed by Kdo2-lipid IVA lauroyltransferase/acyltransferase: MKS83_01915.
alpha-D-Glucose 6-phosphate <=> beta-D-Glucose 6-phosphate (R02739, EC 5.3.1.9). Catalysed by glucose-6-phosphate isomerase: pgi.
Uridine <=> alpha-D-Ribose 1-phosphate. Uridine + Orthophosphate <=> Uracil + alpha-D-Ribose 1-phosphate (R01876, EC 2.4.2.3). Catalysed by uridine phosphorylase: MKS83_02255.
GTP <=> 2,5-Diamino-6-(5-phospho-D-ribosylamino)pyrimidin-4(3H)-one. GTP + 4 H2O <=> Formate + 2,5-Diamino-6-(5-phospho-D-ribosylamino)pyrimidin-4(3H)-one + 2 Orthophosphate (R00425, EC 3.5.4.25). Catalysed by GTP cyclohydrolase II: ribA (MKS83_06040), ribA (MKS83_11925); 3,4-dihydroxy 2-butanone 4-phosphate synthase / GTP cyclohydrolase II: ribB (MKS83_09610).
2,5-Diamino-6-(5-phospho-D-ribosylamino)pyrimidin-4(3H)-one <=> 5-Amino-6-(5'-phosphoribosylamino)uracil. 2,5-Diamino-6-(5-phospho-D-ribosylamino)pyrimidin-4(3H)-one + H2O <=> 5-Amino-6-(5'-phosphoribosylamino)uracil + Ammonia (R03459, EC 3.5.4.26). Catalysed by diaminohydroxyphosphoribosylaminopyrimidine deaminase / 5-amino-6-(5-phosphoribosylamino)uracil reductase: ribD (MKS83_17290).
5-Amino-6-(5'-phosphoribosylamino)uracil <=> 5-Amino-6-(5'-phospho-D-ribitylamino)uracil. 5-Amino-6-(5'-phospho-D-ribitylamino)uracil + NADP+ <=> 5-Amino-6-(5'-phosphoribosylamino)uracil + NADPH + H+ (R03458, EC 1.1.1.193). Catalysed by diaminohydroxyphosphoribosylaminopyrimidine deaminase / 5-amino-6-(5-phosphoribosylamino)uracil reductase: ribD.
D-Ribulose 5-phosphate <=> L-3,4-Dihydroxybutan-2-one 4-phosphate. D-Ribulose 5-phosphate <=> L-3,4-Dihydroxybutan-2-one 4-phosphate + Formate (R07281, EC 4.1.99.12). Catalysed by 3,4-dihydroxy 2-butanone 4-phosphate synthase: ribB (MKS83_10225); 3,4-dihydroxy 2-butanone 4-phosphate synthase / GTP cyclohydrolase II: ribB.
5-Amino-6-(1-D-ribitylamino)uracil + L-3,4-Dihydroxybutan-2-one 4-phosphate <=> 6,7-Dimethyl-8-(D-ribityl)lumazine. 5-Amino-6-(1-D-ribitylamino)uracil + L-3,4-Dihydroxybutan-2-one 4-phosphate <=> 6,7-Dimethyl-8-(D-ribityl)lumazine + 2 H2O + Orthophosphate (R04457, EC 2.5.1.78). Catalysed by 6,7-dimethyl-8-ribityllumazine synthase: ribH (MKS83_13500).
L-Tyrosine <=> Iminoglycine. L-Tyrosine + S-Adenosyl-L-methionine + Reduced acceptor <=> Iminoglycine + 4-Cresol + 5'-Deoxyadenosine + L-Methionine + Acceptor (R10246, EC 4.1.99.19). Catalysed by 2-iminoacetate synthase: thiH (MKS83_16385).
Aminoimidazole ribotide <=> 4-Amino-2-methyl-5-(phosphooxymethyl)pyrimidine. Aminoimidazole ribotide + S-Adenosyl-L-methionine <=> 4-Amino-2-methyl-5-(phosphooxymethyl)pyrimidine + 5'-Deoxyadenosine + L-Methionine + Formate + CO (R03472, EC 4.1.99.17). Catalysed by phosphomethylpyrimidine synthase: thiC (MKS83_16360).
Thiamin monophosphate <=> Thiamin diphosphate. ATP + Thiamin monophosphate <=> ADP + Thiamin diphosphate (R00617, EC 2.7.4.16). Catalysed by thiamine-monophosphate kinase: thiL (MKS83_13785).
2-Methoxy-6-all-trans-polyprenyl-1,4-benzoquinol <=> 5-Methoxy-2-methyl-3-(all-trans-polyprenyl)benzene-1,4-diol. S-Adenosyl-L-methionine + 2-Methoxy-6-all-trans-polyprenyl-1,4-benzoquinol <=> S-Adenosyl-L-homocysteine + 5-Methoxy-2-methyl-3-(all-trans-polyprenyl)benzene-1,4-diol (R09737, EC 2.1.1.201). Catalysed by demethylmenaquinone methyltransferase / 2-methoxy-6-polyprenyl-1,4-benzoquinol methylase: ubiE.
L-Homocysteine <=> L-Methionine. 5-Methyltetrahydropteroyltri-L-glutamate + L-Homocysteine <=> Tetrahydropteroyltri-L-glutamate + L-Methionine (R04405, EC 2.1.1.14). Catalysed by 5-methyltetrahydropteroyltriglutamate--homocysteine methyltransferase: metE (MKS83_03675).
Dimethylbenzimidazole <=> N1-(5-Phospho-alpha-D-ribosyl)-5,6-dimethylbenzimidazole. Nicotinate D-ribonucleotide + Dimethylbenzimidazole <=> Nicotinate + N1-(5-Phospho-alpha-D-ribosyl)-5,6-dimethylbenzimidazole + H+ (R04148, EC 2.4.2.21). Catalysed by nicotinate-nucleotide--dimethylbenzimidazole phosphoribosyltransferase: cobT (MKS83_20970).
N1-(5-Phospho-alpha-D-ribosyl)-5,6-dimethylbenzimidazole <=> alpha-Ribazole. N1-(5-Phospho-alpha-D-ribosyl)-5,6-dimethylbenzimidazole + H2O <=> alpha-Ribazole + Orthophosphate (R04594, EC 3.1.3.73). Catalysed by alpha-ribazole phosphatase: cobC (MKS83_20980).
Phenylacetyl-CoA <=> 2-(1,2-Epoxy-1,2-dihydrophenyl)acetyl-CoA. Phenylacetyl-CoA + Oxygen + NADPH + H+ <=> 2-(1,2-Epoxy-1,2-dihydrophenyl)acetyl-CoA + H2O + NADP+ (R09838, EC 1.14.13.149). Catalysed by ring-1,2-phenylacetyl-CoA epoxidase subunit PaaA: paaA (MKS83_11750); ring-1,2-phenylacetyl-CoA epoxidase subunit PaaB: paaB (MKS83_11740); ring-1,2-phenylacetyl-CoA epoxidase subunit PaaC: paaC (MKS83_11735); ring-1,2-phenylacetyl-CoA epoxidase subunit PaaD: paaJ (MKS83_11725).
2-Oxepin-2(3H)-ylideneacetyl-CoA <=> 3-Oxo-5,6-dehydrosuberyl-CoA semialdehyde. 2-Oxepin-2(3H)-ylideneacetyl-CoA + H2O <=> 3-Oxo-5,6-dehydrosuberyl-CoA semialdehyde (R09836, EC 3.3.2.12). Catalysed by oxepin-CoA hydrolase / 3-oxo-5,6-dehydrosuberyl-CoA semialdehyde dehydrogenase: paaZ (MKS83_11675).
3-Oxo-5,6-dehydrosuberyl-CoA semialdehyde <=> 3-Oxo-5,6-dehydrosuberyl-CoA. 3-Oxo-5,6-dehydrosuberyl-CoA semialdehyde + NADP+ + H2O <=> 3-Oxo-5,6-dehydrosuberyl-CoA + NADPH + H+ (R09820, EC 1.2.1.91). Catalysed by oxepin-CoA hydrolase / 3-oxo-5,6-dehydrosuberyl-CoA semialdehyde dehydrogenase: paaZ.
3,4-Dihydroxy-L-phenylalanine <=> 4,5-seco-Dopa. 3,4-Dihydroxy-L-phenylalanine + Oxygen <=> 4,5-seco-Dopa (R08836, EC 1.13.11.-). Catalysed by 4,5-DOPA dioxygenase extradiol: ygiD (MKS83_16920).
Coproporphyrin III <=> Fe-coproporphyrin III. Fe-coproporphyrin III + 2 H+ <=> Coproporphyrin III + Fe2+ (R11329, EC 4.99.1.9). Catalysed by protoporphyrin/coproporphyrin ferrochelatase: hemH.
(Z)-But-2-ene-1,2,3-tricarboxylate <=> (2S,3R)-3-Hydroxybutane-1,2,3-tricarboxylate. (2S,3R)-3-Hydroxybutane-1,2,3-tricarboxylate <=> (Z)-But-2-ene-1,2,3-tricarboxylate + H2O (R04425, EC 4.2.1.99). Catalysed by aconitate hydratase 2 / 2-methylisocitrate dehydratase: MKS83_16425.
(2S,3R)-3-Hydroxybutane-1,2,3-tricarboxylate <=> Succinate. (2S,3R)-3-Hydroxybutane-1,2,3-tricarboxylate <=> Pyruvate + Succinate (R00409, EC 4.1.3.30). Catalysed by isocitrate/methylisocitrate lyase: aceA.
N-Acetyl-L-glutamate <=> N-Acetyl-L-glutamate 5-phosphate. ATP + N-Acetyl-L-glutamate <=> ADP + N-Acetyl-L-glutamate 5-phosphate (R02649, EC 2.7.2.8). Catalysed by acetylglutamate kinase: argB (MKS83_00420).
N-Acetyl-L-glutamate 5-phosphate <=> N-Acetyl-L-glutamate 5-semialdehyde. N-Acetyl-L-glutamate 5-semialdehyde + Orthophosphate + NADP+ <=> N-Acetyl-L-glutamate 5-phosphate + NADPH + H+ (R03443, EC 1.2.1.38). Catalysed by N-acetyl-gamma-glutamyl-phosphate reductase: argC (MKS83_00405).
Anthraniloyl-CoA <=> 2-Methylquinolin-4-ol. Anthraniloyl-CoA + 2 Malonyl-CoA <=> 2-Methylquinolin-4-ol + 3 CO2 + 3 CoA (R12049, EC 2.3.1.-). Catalysed by acyl carrier protein: MKS83_00820.
Indoleglycerol phosphate <=> Indole. Indoleglycerol phosphate <=> Indole + D-Glyceraldehyde 3-phosphate (R02340, EC 4.2.1.20). Catalysed by tryptophan synthase alpha chain: trpA (MKS83_21910).
Pantetheine 4'-phosphate <=> Dephospho-CoA. ATP + Pantetheine 4'-phosphate <=> Diphosphate + Dephospho-CoA (R03035, EC 2.7.7.3). Catalysed by pantetheine-phosphate adenylyltransferase: coaD (MKS83_17040).
Nitrite <=> Nitric oxide. Nitric oxide + H2O + Ferricytochrome c <=> Nitrite + Ferrocytochrome c + H+ (R00783, EC 1.7.2.1). Catalysed by nitrite reductase (NO-forming): nirK (MKS83_06180).
Nitrite <=> Nitric oxide. Nitric oxide + H2O + Oxidized azurin <=> Nitrite + Reduced azurin + H+ (R00785, EC 1.7.2.1). Catalysed by nitrite reductase (NO-forming): nirK.
2-Dehydro-3-deoxy-D-arabino-heptonate 7-phosphate <=> 3-Dehydroquinate. 2-Dehydro-3-deoxy-D-arabino-heptonate 7-phosphate <=> 3-Dehydroquinate + Orthophosphate (R03083, EC 4.2.3.4). Catalysed by 3-dehydroquinate synthase: aroB (MKS83_02965).
5-O-(1-Carboxyvinyl)-3-phosphoshikimate <=> Chorismate. 5-O-(1-Carboxyvinyl)-3-phosphoshikimate <=> Chorismate + Orthophosphate (R01714, EC 4.2.3.5). Catalysed by chorismate synthase: aroC (MKS83_09770).
Acetate <=> Acetyl-CoA. ATP + Acetate + CoA <=> AMP + Diphosphate + Acetyl-CoA (R00235, EC 6.2.1.1). Catalysed by acetyl-CoA synthetase: acs (MKS83_00350).
5,10-Methylenetetrahydrofolate <=> 5-Methyltetrahydrofolate. 5-Methyltetrahydrofolate + NAD+ <=> 5,10-Methylenetetrahydrofolate + NADH + H+ (R07168, EC 1.5.1.54). Catalysed by methylenetetrahydrofolate reductase (NADH): metF (MKS83_12025).
2-Oxo-3-hydroxy-4-phosphobutanoate <=> O-Phospho-4-hydroxy-L-threonine. O-Phospho-4-hydroxy-L-threonine + 2-Oxoglutarate <=> 2-Oxo-3-hydroxy-4-phosphobutanoate + L-Glutamate (R05085, EC 2.6.1.52). Catalysed by phosphoserine aminotransferase: serC.
Pyridoxine phosphate <=> Pyridoxal phosphate. Pyridoxine phosphate + Oxygen <=> Hydrogen peroxide + Pyridoxal phosphate (R00278, EC 1.4.3.5). Catalysed by pyridoxamine 5'-phosphate oxidase: pdxH (MKS83_09230).
IMP <=> Inosine. IMP + H2O <=> Inosine + Orthophosphate (R01126, EC 3.1.3.5). Catalysed by 5'/3'-nucleotidase: surE.
AMP <=> Adenosine. AMP + H2O <=> Adenosine + Orthophosphate (R00183, EC 3.1.3.5). Catalysed by 5'/3'-nucleotidase: surE.
Inosine <=> Hypoxanthine. Inosine + Orthophosphate <=> Hypoxanthine + alpha-D-Ribose 1-phosphate (R01863, EC 2.4.2.1). Catalysed by purine-nucleoside phosphorylase: deoD.
Thiamin monophosphate <=> Thiamine. Thiamin monophosphate + H2O <=> Thiamine + Orthophosphate (R02135, EC 3.1.3.100). Catalysed by ribosome biogenesis GTPase / thiamine phosphate phosphatase: rsgA (MKS83_01755).
Thiamine <=> Thiamin diphosphate. ATP + Thiamine <=> AMP + Thiamin diphosphate (R00619, EC 2.7.6.2). Catalysed by thiamine pyrophosphokinase: MKS83_08590.
2-trans,6-trans-Farnesal <=> Farnesoic acid. 2-trans,6-trans-Farnesal + NAD+ + H2O <=> Farnesoic acid + NADH + H+ (R08146, EC 1.2.1.3). Catalysed by aldehyde dehydrogenase (NAD+): MKS83_06635.
L-Glutamine <=> Carbamoyl phosphate. 2 ATP + L-Glutamine + HCO3- + H2O <=> 2 ADP + Orthophosphate + L-Glutamate + Carbamoyl phosphate (R00575, EC 6.3.5.5). Catalysed by carbamoyl-phosphate synthase large subunit: carB (MKS83_00450).
Orotate + 5-Phospho-alpha-D-ribose 1-diphosphate <=> Orotidine 5'-phosphate. Orotidine 5'-phosphate + Diphosphate <=> Orotate + 5-Phospho-alpha-D-ribose 1-diphosphate (R01870, EC 2.4.2.10). Catalysed by uridine monophosphate synthetase: pyrF (MKS83_09790).
Orotidine 5'-phosphate <=> UMP. Orotidine 5'-phosphate <=> UMP + CO2 (R00965, EC 4.1.1.23). Catalysed by uridine monophosphate synthetase: pyrF.
D-Glucose 1-phosphate <=> ADP-glucose. ATP + D-Glucose 1-phosphate <=> Diphosphate + ADP-glucose (R00948, EC 2.7.7.27). Catalysed by glucose-1-phosphate adenylyltransferase: MKS83_01875.
Amylose <=> Starch (R02110, EC 2.4.1.18). Catalysed by 1,4-alpha-glucan branching enzyme: glgB (MKS83_01865).
L-Threonine <=> 2-Oxobutanoate. L-Threonine <=> 2-Oxobutanoate + Ammonia (R00996, EC 4.3.1.19). Catalysed by threonine dehydratase: ilvA (MKS83_01000).
Anthranilate <=> N-(5-Phospho-D-ribosyl)anthranilate. N-(5-Phospho-D-ribosyl)anthranilate + Diphosphate <=> Anthranilate + 5-Phospho-alpha-D-ribose 1-diphosphate (R01073, EC 2.4.2.18). Catalysed by anthranilate phosphoribosyltransferase: trpD (MKS83_21940).
Indoleglycerol phosphate <=> L-Tryptophan. L-Serine + Indoleglycerol phosphate <=> L-Tryptophan + D-Glyceraldehyde 3-phosphate + H2O (R02722, EC 4.2.1.20). Catalysed by tryptophan synthase alpha chain: trpA.
D-Glucuronate <=> D-Fructuronate (R01482, EC 5.3.1.12). Catalysed by glucuronate isomerase: uxaC (MKS83_17560).
L-Tyrosine <=> 3-(4-Hydroxyphenyl)pyruvate. L-Tyrosine + 2-Oxoglutarate <=> 3-(4-Hydroxyphenyl)pyruvate + L-Glutamate (R00734, EC 2.6.1.9). Catalysed by histidinol-phosphate aminotransferase: hisC.
4-Fumarylacetoacetate <=> Acetoacetate + Fumarate. Acetoacetate + Fumarate <=> 4-Fumarylacetoacetate + H2O (R01364, EC 3.7.1.2). Catalysed by fumarylacetoacetase: fahA (MKS83_18440).
Dephospho-CoA <=> CoA. ATP + Dephospho-CoA <=> ADP + CoA (R00130, EC 2.7.1.24). Catalysed by dephospho-CoA kinase: coaE (MKS83_10730).
D-Galacturonate <=> D-Tagaturonate (R01983, EC 5.3.1.12). Catalysed by glucuronate isomerase: uxaC.
GTP <=> (8S)-3',8-Cyclo-7,8-dihydroguanosine 5'-triphosphate. GTP + S-Adenosyl-L-methionine + Reduced acceptor <=> (8S)-3',8-Cyclo-7,8-dihydroguanosine 5'-triphosphate + 5'-Deoxyadenosine + L-Methionine + Acceptor (R09394, EC 4.1.99.22). Catalysed by GTP 3',8-cyclase: moaA (MKS83_06230).
L-Serine <=> Pyruvate. L-Serine <=> Pyruvate + Ammonia (R00220, EC 4.3.1.19). Catalysed by threonine dehydratase: ilvA.
8-Amino-7-(carboxyamino)nonanoate <=> Dethiobiotin. 8-Amino-7-(carboxyamino)nonanoate + ATP <=> Dethiobiotin + ADP + Orthophosphate (R12934, EC 6.3.3.3). Catalysed by dethiobiotin synthetase: bioD.
N6-(1,2-Dicarboxyethyl)-AMP <=> AMP. N6-(1,2-Dicarboxyethyl)-AMP <=> Fumarate + AMP (R01083, EC 4.3.2.2). Catalysed by adenylosuccinate lyase: purB.
UMP <=> UDP. ATP + UMP <=> ADP + UDP (R00158, EC 2.7.4.22). Catalysed by uridylate kinase: pyrH (MKS83_02625).
Agmatine <=> Putrescine. Agmatine + H2O <=> Putrescine + Urea (R01157, EC 3.5.3.11). Catalysed by agmatinase: speB (MKS83_08570).
N4-Acetylaminobutanal <=> 4-Acetamidobutanoate. N4-Acetylaminobutanal + NAD+ + H2O <=> 4-Acetamidobutanoate + NADH + H+ (R05050, EC 1.2.1.3). Catalysed by aldehyde dehydrogenase (NAD+): MKS83_06635.
Sulfate <=> Adenylyl sulfate. ATP + Sulfate <=> Diphosphate + Adenylyl sulfate (R00529, EC 2.7.7.4). Catalysed by sulfate adenylyltransferase subunit 2: cysD (MKS83_21780).
2,5-Dioxopentanoate <=> 2-Oxoglutarate. 2,5-Dioxopentanoate + NADP+ + H2O <=> 2-Oxoglutarate + NADPH + H+ (R00264, EC 1.2.1.3). Catalysed by aldehyde dehydrogenase (NAD+): MKS83_06635.
1,6-Anhydro-N-acetyl-beta-muramate <=> N-Acetylmuramic acid 6-phosphate. ATP + 1,6-Anhydro-N-acetyl-beta-muramate + H2O <=> ADP + N-Acetylmuramic acid 6-phosphate (R12755, EC 2.7.1.170). Catalysed by anhydro-N-acetylmuramic acid kinase: MKS83_07525.
Pectin <=> Pectate. Pectin + n H2O <=> n Methanol + Pectate (R02362, EC 3.1.1.11). Catalysed by pectinesterase: MKS83_17535.
Phosphatidate <=> CDP-diacylglycerol. CTP + Phosphatidate <=> Diphosphate + CDP-diacylglycerol (R01799, EC 2.7.7.41). Catalysed by phosphatidate cytidylyltransferase: MKS83_13050.
L-Arogenate <=> L-Phenylalanine. L-Arogenate <=> L-Phenylalanine + H2O + CO2 (R00691, EC 4.2.1.51). Catalysed by prephenate dehydratase: pheA.
L-Glutamate 5-semialdehyde <=> L-Glutamate. L-Glutamate 5-semialdehyde + NADP+ + H2O <=> L-Glutamate + NADPH + H+ (R13148, EC 1.2.1.88). Catalysed by 1-pyrroline-5-carboxylate dehydrogenase: pruA (MKS83_07430).
Starch <=> D-Glucose 1-phosphate. Starch + Orthophosphate <=> Amylose + D-Glucose 1-phosphate (R02111, EC 2.4.1.1). Catalysed by glycogen phosphorylase: glgP (MKS83_17960).
UDP-glucuronate <=> UDP-D-galacturonate (R01385, EC 5.1.3.6). Catalysed by UDP-glucuronate 4-epimerase: MKS83_15265.
Ubiquinone + NADH + H+ => Ubiquinol + NAD+. Ubiquinone + NADH + H+ + 4 H+ <=> Ubiquinol + NAD+ + 4 H+ (R11945, EC 7.1.1.2). Catalysed by NADH-quinone oxidoreductase subunit D: nuoD (MKS83_17250); NADH-quinone oxidoreductase subunit F: nuoF (MKS83_17240); NADH-quinone oxidoreductase subunit H: nuoH (MKS83_17225); NADH-quinone oxidoreductase subunit K: nuoK (MKS83_17210); NADH-quinone oxidoreductase subunit L: nuoL (MKS83_17205).
2-Oxoadipate <=> Glutaryl-CoA. 2-Oxoadipate + CoA + NAD+ <=> Glutaryl-CoA + CO2 + NADH + H+ (R01933, EC 1.2.1.-). Catalysed by dihydrolipoyl dehydrogenase: lpdA.
Retinol <=> Retinal. Retinol + NAD+ <=> Retinal + NADH + H+ (R02124, EC 1.1.1.1). Catalysed by alcohol dehydrogenase, propanol-preferring: adhP (MKS83_08075).
Hexadecanoyl-[acp] <=> Hexadecenoyl-[acyl-carrier protein]. Hexadecanoyl-[acp] + 2 Reduced ferredoxin + Oxygen + 2 H+ <=> Hexadecenoyl-[acyl-carrier protein] + 2 Oxidized ferredoxin + 2 H2O (R08161, EC 1.14.19.2). Catalysed by acyl-[acyl-carrier protein] desaturase: MKS83_02285.
Fumarate <=> L-Aspartate. L-Aspartate <=> Fumarate + Ammonia (R00490, EC 4.3.1.1). Catalysed by aspartate ammonia-lyase: aspA (MKS83_18880).
L-Glutamate <=> L-Glutamine. L-Glutamine + H2O <=> L-Glutamate + Ammonia (R00256, EC 6.3.5.5). Catalysed by carbamoyl-phosphate synthase large subunit: carB.
